Vitamin A metabolism in Homo sapiens
Subsystem of GeneralModelUpdatedV2 (HelikarLab/COMO), a genome-scale metabolic model of Homo sapiens. It holds 47 reactions and 41 genes.

reaction | equation | compartment | EC | gene rule | PMID
BCDO: Beta-Carotene Dioxygenase | Oxygen + Beta-Carotene → 2 Retinal | cytosol | 1.14.99.36 | BCO1 | 10799297, 11401432, 1503811
RADH: Retinal Dehydrogenase | H2O + NAD+ + Retinal → 2 H+ + NADH + All-Trans-Retinoate | cytosol | 1.2.1.36 | - | 1503811
ORETNF: 4-Oxo-Retinoic Acid Formation (Oxidation) | Oxygen + 2 All-Trans-Retinoate → 2 4-Oxo-13-Cis-Retinoate | cytosol | - | - | 1503811
RAI4: 13-Cis-4-Oxo-Retinoic Acid Isomerase | 4-Oxo-13-Cis-Retinoate ⇌ 13-Cis-Oxo-Retinoic Acid | cytosol | 1.2.1.36 | - | 1503811
RAHY: Retinoic Acid Hydroxylation (P450) | Oxygen + H+ + NADPH + All-Trans-Retinoate → H2O + NADP+ + 4 Hydroxy Retinoic Acid | cytosol | 1.14.14.1 | - | 1503811
RAI3: 13-Cis-Retinoic Acid Isomerase | All-Trans-Retinoate ⇌ 13-Cis-Retinoate | cytosol | - | GSTM1 | 1503811, 9677409, 9806904
ORETNF2: 13-Cis-4-Oxo-Retinoic Acid Formation (Oxidation) | Oxygen + 2 13-Cis-Retinoate → 2 13-Cis-Oxo-Retinoic Acid | cytosol | - | - | 1503811
RE2147C: Glucuronosyltransferase | Uridine-5'-Diphosphate-Glucuronate + 13-Cis-Retinoate → Uridine Diphosphate + 13-Cis-Retinoyl Glucuronide | cytosol | 2.4.1.17 | UGT1A1 | 10702251
RE2658C: RE2658 | All-Trans-Retinoate ⇌ 9-Cis-Retinoate | cytosol | - | - | 9647871
RADH2: Retinal Dehydrogenase (NADPH) | H2O + NADP+ + Retinal → 2 H+ + NADPH + All-Trans-Retinoate | cytosol | 1.2.3.1 | - | 1503811
RAI1: Retinal Isomerase (11-Cis) | Retinal ⇌ 11-Cis-Retinal | cytosol | 5.2.1.3 | - | 1503811
RDH3: Retinol Dehydrogenase (11-Cis, NADH) | NAD+ + 11-Cis-Retinol ⇌ H+ + NADH + 11-Cis-Retinal | cytosol | 1.1.1.105 | RDH5 | 12226107, 1503811, 7836368
RAI2: Retinal Isomerase (9-Cis) | Retinal ⇌ All-Trans-Retinal | cytosol | 5.2.1.3 | - | 1503811
RDH2: Retinol Dehydrogenase (9-Cis, NADH) | NAD+ + 9-Cis-Retinol ⇌ H+ + NADH + All-Trans-Retinal | cytosol | 1.1.1.105 | RDH5 | 12226107, 1503811, 7836368, 9115228
RDH1: Retinol Dehydrogenase (All-Trans) | NAD+ + Retinol ⇌ H+ + NADH + Retinal | cytosol | 1.1.1.105 | RDH5 or RDH16 | 10329026, 12226107, 12534290, 1503811
HMR_6672: HMR 6672 | 13-Cis-Retinal ⇌ Retinal | cytosol | 5.1.3.2 | - | 9647871
RETH1e: Retinyl Ester Hydrolase (9-Cis), Extracellular | H2O + Fatty Acid 9-Cis-Retinol → H+ + 9-Cis-Retinol + R Total 2 Position | extracellular space | 2.7.1.47 | - | 1503811
RETH2e: Retinyl Ester Hydrolase (11-Cis), Extracellular | H2O + Fatty Acid 11-Cis-Retinol → H+ + 11-Cis-Retinol + R Total 2 Position | extracellular space | 1.1.1.105 | - | 1503811
RETHe: Retinyl Ester Hydrolase, Extracellular | H2O + Fatty Acid Retinol → H+ + Retinol + R Total 2 Position | extracellular space | 1.1.1.105 | - | 1503811
HMR_6632: NADP-Retinol Dehydrogenase | NADP+ + Retinol → H+ + NADPH + Retinal | endoplasmic reticulum | 1.1.1.300 | RDH11 or DHRS9 or RDH8 or RDH10 or RDH12 or DHRS3 | -
RE2651R: RE2651 | Retinal ⇌ All-Trans-Retinal | endoplasmic reticulum | 2.5.1.18 | - | 9647871
RE1901R: Retinal Dehydrogenase | H2O + NAD+ + All-Trans-Retinal ⇌ 2 H+ + NADH + 9-Cis-Retinoate | endoplasmic reticulum | 1.2.1.36 | - | 10559215, 11007799, 11279029
RE2658R: RE2658 | All-Trans-Retinoate ⇌ 9-Cis-Retinoate | endoplasmic reticulum | 3.2.1.31 | - | 9647871
RE2655R: RE2655 | Retinal ⇌ 13-Cis-Retinal | endoplasmic reticulum | 1.6.5.5 | - | 9647871
RE1903R: Retinal Dehydrogenase | H2O + NAD+ + 13-Cis-Retinal ⇌ 2 H+ + NADH + 13-Cis-Retinoate | endoplasmic reticulum | 1.2.1.36 | - | 10559215, 11007799
UGT1A5r2: UDP-Glucuronosyltransferase 1-10 Precursor, Microsomal (13-Cis) | 13-Cis-Retinoate + Uridine-5'-Diphosphate-Glucuronate → Uridine Diphosphate + 13-Cis-Retinoyl Glucuronide | endoplasmic reticulum | 2.4.1.17 | UGT1A8 or UGT1A10 or UGT1A9 or UGT2B11 or UGT2B17 or UGT2B4 or UGT1A6 or UGT1A4 or UGT1A3 or UGT1A5 or UGT2B10 or UGT2B15 or UGT2B28 or UGT1A7 or UGT1A1 | 14704335, 1503811
RE2659R: RE2659 | All-Trans-Retinoate ⇌ 13-Cis-Retinoate | endoplasmic reticulum | 3.2.1.31 | - | 9647871
RE3050R: Retinal Dehydrogenase | H2O + NAD+ + 13-Cis-Retinal ⇌ 2 H+ + NADH + All-Trans-Retinoate | endoplasmic reticulum | 1.2.1.36 | - | 10559215
UGT1A5r: UDP-Glucuronosyltransferase 1-10 Precursor, Microsomal | All-Trans-Retinoate + Uridine-5'-Diphosphate-Glucuronate → Uridine Diphosphate + Retinoyl Glucuronide | endoplasmic reticulum | 2.4.1.17 | UGT1A10 or UGT1A8 | 15117964, 9295054
HMR_6647: Retinal:NAD+ Oxidoreductase | H2O + NAD+ + Retinal → 2 H+ + NADH + All-Trans-Retinoate | endoplasmic reticulum | 1.2.1.36 | ALDH1A2 or ALDH1A1 | -
HMR_6633: Alcohol Dehydrogenase | NAD+ + Retinol → H+ + NADH + Retinal | endoplasmic reticulum | 1.1.1.1, 1.1.1.105 | HSD17B6 or RDH5 or ADHFE1 or SDR16C5 or ADH6 or ADH1A or ADH7 or ADH1B or ADH5 or ADH4 or ADH1C | -
LRAT: Lecithin Retinol Acyltransferase | Phosphatidylcholine + Retinol → 1-Acyl-Sn-Glycero-3-Phosphocholine + Fatty Acid Retinol | cytosol | - | LRAT | 14596594, 1503811, 15474300
RETH: Retinyl Ester Hydrolase | H2O + Fatty Acid Retinol → H+ + R Total 2 Position + Retinol | cytosol | - | PNPLA4 | 1503811, 15955102
RDH1a: Retinol Dehydrogenase (All-Trans, NADPH) | NADP+ + Retinol → H+ + NADPH + Retinal | cytosol | 1.1.1.105 | RDH10 or RDH13 or RDH12 or RDH11 or SDR16C5 or RDH14 or RDH8 | 12226107, 12372410, 12407145, 1503811, 15258582, 15322982
RETFA: Retinol Acyltransferase | R Total 2 Coenzyme A + Retinol → CoA + Fatty Acid Retinol | cytosol | 2.3.1.76 | - | 1503811
RETI1: Retinol Isomerase (11-Cis) | Retinol ⇌ 11-Cis-Retinol | cytosol | 5.2.1.7 | - | 1503811
LRAT1: Lecithin Retinol Acyltransferase (11-Cis) | Phosphatidylcholine + 11-Cis-Retinol → 1-Acyl-Sn-Glycero-3-Phosphocholine + Fatty Acid 11-Cis-Retinol | cytosol | 1.14.14.1 | - | 1503811
RETH2: Retinyl Ester Hydrolase (11-Cis) | H2O + Fatty Acid 11-Cis-Retinol → H+ + R Total 2 Position + 11-Cis-Retinol | cytosol | - | - | 1503811
RDH3a: Retinol Dehydrogenase (11-Cis, NADPH) | NADP+ + 11-Cis-Retinol → H+ + NADPH + 11-Cis-Retinal | cytosol | 1.1.1.105 | RDH13 or RDH12 or RDH11 or RDH14 or SDR16C5 | 12226107, 12372410, 1503811, 15258582, 15322982
RETI2: Retinol Isomerase (9-Cis) | Retinol ⇌ 9-Cis-Retinol | cytosol | 5.2.1.7 | - | 1503811
LRAT2: Lecithin Retinol Acyltransferase (9-Cis) | Phosphatidylcholine + 9-Cis-Retinol → 1-Acyl-Sn-Glycero-3-Phosphocholine + Fatty Acid 9-Cis-Retinol | cytosol | 5.4.99.7 | - | 1503811
RETH1: Retinyl Ester Hydrolase (9-Cis) | H2O + Fatty Acid 9-Cis-Retinol → H+ + R Total 2 Position + 9-Cis-Retinol | cytosol | - | - | 1503811
RDH2a: Retinol Dehydrogenase (9-Cis, NADPH) | NADP+ + 9-Cis-Retinol → H+ + NADPH + All-Trans-Retinal | cytosol | 1.1.1.105 | SDR16C5 or RDH13 or RDH12 or RDH11 or RDH14 or RDH8 | 12226107, 12372410, 12435598, 1503811, 15258582, 15322982
RETI3: Retinol Isomerase (13-Cis) | Retinol ⇌ 13-Cis-Retinol | cytosol | 5.2.1.7 | - | 11606944
RDH4: Retinol Dehydrogenase (13-Cis, NADH) | NAD+ + 13-Cis-Retinol ⇌ H+ + NADH + 13-Cis-Retinal | cytosol | 1.1.1.105 | RDH5 | 9115228
RADH3: Retinal Dehydrogenase | H2O + NAD+ + 13-Cis-Retinal → 2 H+ + NADH + 13-Cis-Retinoate | cytosol | - | - | 11606944
RADH4: Retinal Dehydrogenase (NADPH) | H2O + NADP+ + 13-Cis-Retinal → 2 H+ + NADPH + 13-Cis-Retinoate | cytosol | - | - | 11606944